A KEGG organism pathway
Organism: Rhodococcus sp. 2G (Prokaryotes > Bacteria > Actinomycetota > Rhodococcus)
Projected from a reference pathway through KEGG orthologs, so not all of it need apply to this organism.
Only part of this genome's gene assignments is listed here.

[Reactions]
(R)-2-Methylmalate <=> 2-Methylmaleate. (R)-2-Methylmalate <=> 2-Methylmaleate + H2O (R03896, EC 4.2.1.35). Catalysed by 3-isopropylmalate/(R)-2-methylmalate dehydratase small subunit: BO226_11730.
2-Methylmaleate <=> D-erythro-3-Methylmalate. 2-Methylmaleate + H2O <=> D-erythro-3-Methylmalate (R03898, EC 4.2.1.35). Catalysed by 3-isopropylmalate/(R)-2-methylmalate dehydratase small subunit: BO226_11730.

Name of this pathway: C5-Branched dibasic acid metabolism - Rhodococcus sp. 2G
KEGG pathway rhzg00660
Class: Metabolism > Carbohydrate metabolism
